AGORA2 Escherichia coli MP021561 3: Inositol phosphate metabolism
Organism: Escherichia coli MP021561 3
11 reactions and 10 genes.

1. 1-Phosphatidyl-1D-Myo-Inositol-3, 4-Bisphosphate 4-Phosphohydrolase (HMR_6549), EC 3.1.3.66
   Water + 1-phosphatidyl-1D-myo-inositol 3,4-bisphosphate(5-) => 1-phosphatidyl-1D-myo-inositol 3-phosphate(3-) + hydrogenphosphate  (cytosol)
   Genes: ECMP0215613_RS25865
   Rhea 17196; KEGG R07299

2. Inositol-1, 4, 5-Trisphosphate 3-Kinase (MI145PK)
   ATP + 1D-myo-inositol 1,4,5-trisphosphate(6-) => ADP + proton + 1D-myo-inositol 1,3,4,5-tetrakisphosphate(8-)  (cytosol)
   Genes: WP_000570540.1 or ECMP0215613_RS07765
   MetaNetX MNXR101564

3. Inositol-1, 3, 4, 5-Trisphosphate 5-Phosphatase (MI1345PP)
   Water + 1D-myo-inositol 1,3,4,5-tetrakisphosphate(8-) => 1D-myo-inositol 1,3,4-trisphosphate(6-) + hydrogenphosphate  (cytosol)
   Genes: WP_000589439.1
   MetaNetX MNXR100889

4. Inositol-1, 4, 5-Trisphosphate 5-Phosphatase (MI145PP)
   Water + 1D-myo-inositol 1,4,5-trisphosphate(6-) => (1R,2R,3R,4R,5R,6S)-2,3,5,6-tetrahydroxy-4-(phosphonatooxy)cyclohexyl phosphate + hydrogenphosphate  (cytosol)
   Genes: WP_000589439.1
   MetaNetX MNXR101565

5. Myo-Inositol 1-Phosphatase (MI1PP), EC 3.1.3.25
   Water + 1D-myo-inositol 1-phosphate(2-) => myo-inositol + hydrogenphosphate  (cytosol)
   Genes: ECMP0215613_RS16045
   Rhea 27673; KEGG R01185; MetaNetX MNXR101570

6. Inositol-3, 4-Bisphosphate 4-Phosphatase (MI34PP), EC 3.1.3.66
   Water + 1D-myo-Inositol 3,4-bisphosphate => 1D-myo-inositol 3-phosphate(2-) + hydrogenphosphate  (cytosol)
   Genes: ECMP0215613_RS25865
   MetaNetX MNXR100776

7. Myo-Inositol 3-Phosphatase (MI3PP), EC 3.1.3.25
   Water + 1D-myo-inositol 3-phosphate(2-) => myo-inositol + hydrogenphosphate  (cytosol)
   Genes: ECMP0215613_RS16045
   Rhea 30742; KEGG R01187; MetaNetX MNXR101574

8. Myo-Inositol 4-Phosphatase (MI4PP), EC 3.1.3.25
   Water + 1D-myo-inositol 4-phosphate(2-) => myo-inositol + hydrogenphosphate  (cytosol)
   Genes: ECMP0215613_RS16045
   Rhea 30738; KEGG R01186; MetaNetX MNXR101579

9. myo-Inositol-hexakisphosphate 6-phosphohydrolase (MINOHPPH)
   Water + myo-inositol hexakisphosphate(12-) <=> myo-inositol 1,3,4,5,6-pentakisphosphate(10-) + hydrogenphosphate  (cytosol)
   Genes: ECMP0215613_RS27200 or WP_001132956.1

10. Phosphatidylinositol-3,4,5-trisphosphate 3-phosphohydrolase (PITPPH)
   Water + 1-phosphatidyl-1D-myo-inositol 3,4,5-trisphosphate(7-) <=> phosphatidylinositol 4,5-bisphosphate + hydrogenphosphate  (cytosol)
   Genes: WP_001422412.1

11. ATP:1-phosphatidyl-1D-myo-inositol-4-phosphate 5-phosphotransferase (PMIPPT)
   ATP + 1-phosphatidyl-1D-myo-inositol 4-phosphate(3-) <=> ADP + proton + phosphatidylinositol 4,5-bisphosphate  (cytosol)
   Genes: WP_000193393.1 or WP_000818618.1